Butirosin and neomycin biosynthesis in Enterobacter sp. (strain 638)
Subsystem of Path2Models BMID000000141544, a genome-scale metabolic model of Enterobacter sp. (strain 638). It holds 3 reactions and 3 genes.
The model assigns no subsystems; reactions are grouped by the KEGG pathway of their KEGG reaction, so a group may be only a fragment of its pathway. Arrows are two-way because the pipeline did not curate directions.

reaction | equation | compartment | EC | gene rule | PMID
ATP:D-glucose 6-phosphotransferase | H(+) + beta-D-glucose 6-phosphate(2-) + ADP ⇌ ATP + D-glucopyranose | intracellular | 2.7.1.1, 2.7.1.2 | Ent638_2921 | -
FMNH2:NADP+ oxidoreductase | 2 H(+) + flavin mononucleotide + NADPH ⇌ FMNH2 + NADP(+) | intracellular | 1.5.1.-, 1.5.1.29, 1.5.1.38, 1.5.1.39 | Ent638_1456 or Ent638_3951 | -
FMNH2:NAD+ oxidoreductase | 2 H(+) + NADH(2-) + flavin mononucleotide ⇌ FMNH2 + NAD(+) | intracellular | 1.5.1.-, 1.5.1.29, 1.5.1.39, 1.5.1.41, 1.5.1.42 | Ent638_3951 or Ent638_1456 | -